Fatty acid biosynthesis in Escherichia coli O104 H4 str 11 02033 1
Subsystem of AGORA2 Escherichia coli O104 H4 str 11 02033 1, a genome-scale metabolic model of Escherichia coli O104 H4 str 11 02033 1, version 2.01. It holds 3 reactions and 2 genes.

- 3-Hydroxy-OPC4-CoA + NAD+ <=> 3-Oxo-OPC4-CoA + H+ + NADH in the cytosol. 3-Hydroxy-OPC4-CoA :NAD+ Oxidoreductase, encoded by BAE60_RS01710 or BAE60_RS12695.
- 3-Hydroxy-OPC6-CoA + NAD+ <=> 3-Oxo-OPC6-CoA + H+ + NADH in the cytosol. 3-Hydroxy-OPC6-CoA:NAD+ Oxidoreductase, encoded by BAE60_RS01710 or BAE60_RS12695.
- 3-Hydroxy-OPC8-CoA + NAD+ <=> 3-Oxo-OPC8-CoA + H+ + NADH in the cytosol. 3-Hydroxy-OPC8-CoA:NAD+ Oxidoreductase, encoded by BAE60_RS12695 or BAE60_RS01710.